Path2Models BMID000000142844: Glycerophospholipid metabolism
Organism: Escherichia coli Xuzhou21
30 reactions and 28 genes.
The model assigns no subsystems; reactions are grouped by the KEGG pathway of their KEGG reaction, so a group may be only a fragment of its pathway. Arrows are two-way because the pipeline did not curate directions.

1. CDP-diacylglycerol:L-serine 3-phosphatidyltransferase (MNXR58187_i), EC 2.7.8.8
   H(+) + CMP + 3-sn-phosphatidyl-L-serine <-> a CDP-diacylglycerol + L-serine  (intracellular)
   Genes: CDCO157_3218

2. CTP:phosphatidate cytidyltransferase (MNXR5890_i), EC 2.7.7.41
   H(+) + diphosphate(3-) + a CDP-diacylglycerol <-> H(+) + a 1,2-diacylglycerol-3-phosphate + CTP(3-)  (intracellular)
   Genes: CDCO157_0175 or CDCO157_1855

3. acyl-CoA:1-acyl-sn-glycerol-3-phosphate 2-O-acyltransferase (MNXR7806_i), EC 2.3.1.51
   a 1,2-diacylglycerol-3-phosphate + CoA <-> 1-acyl-sn-glycerol 3-phosphate + acyl-CoA  (intracellular)
   Genes: CDCO157_3645

4. acyl-CoA:sn-glycerol-3-phosphate 1-O-acyltransferase (MNXR6027_i), EC 2.3.1.15
   CoA + 1-acyl-sn-glycerol 3-phosphate <-> acyl-CoA + sn-glycerol 3-phosphate(2-)  (intracellular)
   Genes: CDCO157_1403 or CDCO157_3683 or CDCO157_4707

5. sn-Glycero-3-phosphoethanolamine glycerophosphohydrolase (MNXR2803_i), EC 3.1.4.2, 3.1.4.46
   H2O + sn-glycero-3-phosphoethanolamine zwitterion <-> H(+) + ethanolamine + sn-glycerol 3-phosphate(2-)  (intracellular)
   Genes: CDCO157_2888 or CDCO157_4032

6. ethanolamine ammonia-lyase (acetaldehyde-forming) (MNXR1921_i), EC 4.3.1.7
   NH4(+) + acetaldehyde <-> ethanolamine  (intracellular)
   Genes: CDCO157_3076 or CDCO157_3077 or CDCO157_3078

7. L-1-phosphatidylethanolamine:L-serine phosphatidyltransferase (MNXR57369_i), EC 2.7.8.29
   ethanolamine + 3-sn-phosphatidyl-L-serine <-> sn-glycero-3-phosphoethanolamine zwitterion + L-serine  (intracellular)
   Genes: CDCO157_4825

8. Phosphatidylethanolamine 2-acylhydrolase (MNXR56216_i), EC 3.1.1.4
   H2O + sn-glycero-3-phosphoethanolamine zwitterion <-> H(+) + fatty acid anion + 1-acyl-sn-glycero-3-phosphoethanolamine  (intracellular)
   Genes: CDCO157_4489

9. Phosphatidylcholine 1-acylhydrolase (MNXR56256_i), EC 3.1.1.32
   H(+) + 2-acylglycerophosphocholine + fatty acid anion <-> H(+) + a 1,2-diacyl-sn-glycero-3-phosphocholine + H2O  (intracellular)
   Genes: CDCO157_4489

10. Phosphatidylcholine 2-acylhydrolase (MNXR59236_i), EC 3.1.1.4
   H(+) + fatty acid anion + 1-acylglycerophosphocholine <-> H(+) + a 1,2-diacyl-sn-glycero-3-phosphocholine + H2O  (intracellular)
   Genes: CDCO157_4489

11. Phosphatidylserine 1-acylhydrolase (MNXR59587_i), EC 3.1.1.32
   H2O + 3-sn-phosphatidyl-L-serine <-> 2-acyl-sn-glycero-3-phosphoserine + fatty acid anion  (intracellular)
   Genes: CDCO157_4489

12. Phosphatidylethanolamine 1-acylhydrolase (MNXR56235_i), EC 3.1.1.32
   H2O + sn-glycero-3-phosphoethanolamine zwitterion <-> H(+) + fatty acid anion + 2-acyl-sn-glycero-3-phosphoethanolamine  (intracellular)
   Genes: CDCO157_4489

13. 1-Acyl-sn-glycero-3-phosphoethanolamine aldehydohydrolase (MNXR56242_i), EC 3.1.1.5
   H2O + 1-acyl-sn-glycero-3-phosphoethanolamine <-> H(+) + sn-glycero-3-phosphoethanolamine zwitterion + fatty acid anion  (intracellular)
   Genes: CDCO157_4493

14. L-2-Lysophosphatidylethanolamine aldehydohydrolase (MNXR5602_i), EC 3.1.1.5
   H2O + 2-acyl-sn-glycero-3-phosphoethanolamine <-> sn-glycero-3-phosphoethanolamine zwitterion + fatty acid anion  (intracellular)
   Genes: CDCO157_4493

15. R02744 (MNXR56382_i), EC 3.1.1.5
   H2O + 2-acylglycerophosphocholine <-> H(+) + L-alpha-glycerophosphocholine + fatty acid anion  (intracellular)
   Genes: CDCO157_4493

16. 1-Acyl-sn-glycero-3-phosphocholine acylhydrolase (MNXR54747_i), EC 3.1.1.4, 3.1.1.5
   H2O + 1-acylglycerophosphocholine <-> L-alpha-glycerophosphocholine + fatty acid anion  (intracellular)
   Genes: CDCO157_4493

17. sn-Glycero-3-phosphocholine glycerophosphohydrolase (MNXR2802_i), EC 3.1.4.2, 3.1.4.46
   H2O + L-alpha-glycerophosphocholine <-> H(+) + sn-glycerol 3-phosphate(2-) + choline  (intracellular)
   Genes: CDCO157_2888 or CDCO157_4032

18. sn-Glycerol-3-phosphate:NAD+ 2-oxidoreductase (MNXR2438_i), EC 1.1.1.261, 1.1.1.8, 1.1.1.94
   H(+) + NADH(2-) + glycerone phosphate <-> sn-glycerol 3-phosphate(2-) + NAD(+)  (intracellular)
   Genes: CDCO157_4223

19. sn-Glycerol-3-phosphate:NADP+ 2-oxidoreductase (MNXR2439_i), EC 1.1.1.261, 1.1.1.94
   H(+) + NADPH + glycerone phosphate <-> NADP(+) + sn-glycerol 3-phosphate(2-)  (intracellular)
   Genes: CDCO157_4223

20. sn-Glycerol-3-phosphate:(acceptor) 2-oxidoreductase (MNXR55514_i), EC 1.1.5.3, 1.1.99.5
   H(+) + sn-glycerol 3-phosphate(2-) + FAD <-> H(+) + FADH2 + glycerone phosphate  (intracellular)
   Genes: CDCO157_2890 or CDCO157_2891 or CDCO157_2892

21. Phosphatidylglycerophosphate phosphohydrolase (MNXR56093_i), EC 3.1.3.27
   H2O + 3-(3-sn-phosphatidyl)-sn-glycerol 1-phosphate <-> sn-glycerol 3-phosphate(2-) + phosphate  (intracellular)
   Genes: CDCO157_0459 or CDCO157_1770

22. CDP-diacylglycerol:sn-glycerol-3-phosphate 3-phosphatidyltransferase (MNXR1099_i), EC 2.7.8.5
   H(+) + CMP + 3-(3-sn-phosphatidyl)-sn-glycerol 1-phosphate <-> a CDP-diacylglycerol + sn-glycerol 3-phosphate(2-)  (intracellular)
   Genes: CDCO157_2450

23. CDP-diacylglycerol phosphatidylhydrolase (MNXR6664_i), EC 3.6.1.26
   H2O + a CDP-diacylglycerol <-> 2 H(+) + a 1,2-diacylglycerol-3-phosphate + CMP  (intracellular)
   Genes: CDCO157_4583

24. ATP:1,2-diacylglycerol 3-phosphotransferase (MNXR1417_i), EC 2.7.1.107
   H(+) + a 1,2-diacylglycerol-3-phosphate + ADP <-> ATP + 1,2-diacyl-sn-glycerol  (intracellular)
   Genes: CDCO157_1260 or CDCO157_4708

25. 1,2-diacyl-sn-glycerol 3-phosphate phosphohydrolase (MNXR4097_i), EC 3.1.3.4, 3.1.3.81
   1,2-diacyl-sn-glycerol + phosphate <-> a 1,2-diacylglycerol-3-phosphate + H2O  (intracellular)
   Genes: CDCO157_1260 or CDCO157_4708

26. CTP:1,2-diacyl-sn-glycerol 3-phosphotransferase (MNXR61271_i), EC 2.7.1.174
   H(+) + a 1,2-diacylglycerol-3-phosphate + CDP <-> 1,2-diacyl-sn-glycerol + CTP(3-)  (intracellular)
   Genes: CDCO157_1260 or CDCO157_4708

27. CDP-diacylglycerol:phosphatidylglycerol 3-phosphatidyltransferase (MNXR59314_i), EC 2.7.8.-, 2.7.8.5
   H(+) + CMP + a cardiolipin <-> a CDP-diacylglycerol + sn-glycerol 3-phosphate(2-)  (intracellular)
   Genes: CDCO157_0845 or CDCO157_1678

28. R07390 (MNXR56282_i), EC 2.7.8.-
   alditol + a cardiolipin <-> 2 sn-glycerol 3-phosphate(2-)  (intracellular)
   Genes: CDCO157_0845 or CDCO157_1678

29. Phsophatidyl-L-serine carboxy-lyase (MNXR56304_i), EC 4.1.1.65
   H(+) + 3-sn-phosphatidyl-L-serine <-> CO(2) + sn-glycero-3-phosphoethanolamine zwitterion  (intracellular)
   Genes: CDCO157_4825

30. 2-Acyl-sn-glycero-3-phosphoethanolamine O-acyltransferase (MNXR59726_i), EC 2.3.1.40
   2-acyl-sn-glycero-3-phosphoethanolamine + acyl-[acyl-carrier protein] <-> sn-glycero-3-phosphoethanolamine zwitterion + holo-[acyl-carrier protein]  (intracellular)
   Genes: CDCO157_3448

Genes: CDCO157_3218, CDCO157_3645, CDCO157_1403, CDCO157_3683, CDCO157_4707, CDCO157_1260, CDCO157_4708, CDCO157_4489, CDCO157_2888, CDCO157_4032, CDCO157_4223, CDCO157_2890, CDCO157_2891, CDCO157_2892, CDCO157_3076, CDCO157_3077, CDCO157_3078, CDCO157_0459, CDCO157_1770, CDCO157_4493, CDCO157_0175, CDCO157_1855, CDCO157_4825, CDCO157_3448, CDCO157_4583, CDCO157_2450, CDCO157_0845, CDCO157_1678